A KEGG organism pathway
Organism: Malaciobacter canalis (Prokaryotes > Bacteria > Campylobacterota > Malaciobacter)
The steps and any description are KEGG's general ones. This genome's genes are matched to them by orthology.

[Reaction sequence 1]
1. ADP => dADP. dADP + Thioredoxin disulfide + H2O <=> Thioredoxin + ADP (R02017, EC 1.17.4.1). Catalysed by ribonucleoside-diphosphate reductase alpha chain: nrdA (ACAN_0016); ribonucleoside-diphosphate reductase beta chain: nrdB (ACAN_0017).
2. dADP <=> dATP. ATP + dADP <=> ADP + dATP (R01137, EC 2.7.4.6). Catalysed by nucleoside-diphosphate kinase: ndk (ACAN_2434).
3. New starting compound: GDP => dGDP. dGDP + Thioredoxin disulfide + H2O <=> GDP + Thioredoxin (R02019, EC 1.17.4.1). Catalysed by ribonucleoside-diphosphate reductase alpha chain: nrdA; ribonucleoside-diphosphate reductase beta chain: nrdB.
4. dGDP <=> dGTP. ATP + dGDP <=> ADP + dGTP (R01857, EC 2.7.4.6). Catalysed by nucleoside-diphosphate kinase: ndk.
5. New starting compound: CDP => dCDP. dCDP + Thioredoxin disulfide + H2O <=> Thioredoxin + CDP (R02024, EC 1.17.4.1). Catalysed by ribonucleoside-diphosphate reductase alpha chain: nrdA; ribonucleoside-diphosphate reductase beta chain: nrdB.
6. dCDP <=> dCTP. ATP + dCDP <=> ADP + dCTP (R02326, EC 2.7.4.6). Catalysed by nucleoside-diphosphate kinase: ndk.
7. New starting compound: UDP <=> dUDP. dUDP + Thioredoxin disulfide + H2O <=> Thioredoxin + UDP (R02018, EC 1.17.4.1). Catalysed by ribonucleoside-diphosphate reductase alpha chain: nrdA; ribonucleoside-diphosphate reductase beta chain: nrdB.
8. dUDP <=> dUTP. ATP + dUDP <=> ADP + dUTP (R02331, EC 2.7.4.6). Catalysed by nucleoside-diphosphate kinase: ndk.

[Reaction sequence 2]
1. IMP => Xanthosine 5'-phosphate. IMP + NAD+ + H2O <=> Xanthosine 5'-phosphate + NADH + H+ (R01130, EC 1.1.1.205). Catalysed by IMP dehydrogenase: guaB (ACAN_1198).
2. Xanthosine 5'-phosphate => GMP. ATP + Xanthosine 5'-phosphate + Ammonia <=> AMP + Diphosphate + GMP (R01230, EC 6.3.5.2). Catalysed by GMP synthase (glutamine-hydrolysing): guaA (ACAN_1762). Alternatively: ATP + Xanthosine 5'-phosphate + L-Glutamine + H2O <=> AMP + Diphosphate + GMP + L-Glutamate (R01231, EC 6.3.5.2). Catalysed by GMP synthase (glutamine-hydrolysing): guaA.
3. GMP <=> GDP. ATP + GMP <=> ADP + GDP (R00332, EC 2.7.4.8). Catalysed by guanylate kinase: gmk (ACAN_0686).
4. GDP <=> GTP. ATP + GDP <=> ADP + GTP (R00330, EC 2.7.4.6). Catalysed by nucleoside-diphosphate kinase: ndk.

[Reaction sequence 3]
1. UMP <=> UDP. ATP + UMP <=> ADP + UDP (R00158, EC 2.7.4.22). Catalysed by uridylate kinase: pyrH (ACAN_0845).
2. UDP <=> UTP. ATP + UDP <=> ADP + UTP (R00156, EC 2.7.4.6). Catalysed by nucleoside-diphosphate kinase: ndk.
3. UTP => CTP. ATP + UTP + Ammonia <=> ADP + Orthophosphate + CTP (R00571, EC 6.3.4.2). Catalysed by CTP synthase: pyrG (ACAN_2721). Alternatively: ATP + UTP + L-Glutamine + H2O <=> ADP + Orthophosphate + CTP + L-Glutamate (R00573, EC 6.3.4.2). Catalysed by CTP synthase: pyrG.
4. CTP <=> CDP. ATP + CDP <=> ADP + CTP (R00570, EC 2.7.4.6). Catalysed by nucleoside-diphosphate kinase: ndk.

[Reaction sequence 4]
1. IMP => N6-(1,2-Dicarboxyethyl)-AMP. GTP + IMP + L-Aspartate <=> GDP + Orthophosphate + N6-(1,2-Dicarboxyethyl)-AMP (R01135, EC 6.3.4.4). Catalysed by adenylosuccinate synthase: purA (ACAN_0169).
2. N6-(1,2-Dicarboxyethyl)-AMP => AMP. N6-(1,2-Dicarboxyethyl)-AMP <=> Fumarate + AMP (R01083, EC 4.3.2.2). Catalysed by adenylosuccinate lyase: purB (ACAN_0015).
3. AMP <=> ADP. ATP + AMP <=> 2 ADP (R00127, EC 2.7.4.3). Catalysed by adenylate kinase: adkII (ACAN_1009), adk (ACAN_1010).
4. ADP <=> ATP. ATP + NDP <=> ADP + Nucleoside triphosphate (R00331, EC 2.7.4.6). Catalysed by nucleoside-diphosphate kinase: ndk.

[Reaction sequence 5 (genes listed for only part of it)]
1. UDP <=> dUDP. Reaction R02018 (nrdA, nrdB), as in step 7 of reaction sequence 1.
2. dUDP <=> dUTP. Reaction R02331 (ndk), as in step 8 of reaction sequence 1.
3. dUTP => dUMP. Reaction R02100. No gene is listed for this step.
4. dUMP => dTMP. dUMP + 5,10-Methylenetetrahydrofolate <=> Dihydrofolate + dTMP (R02101, EC 2.1.1.45). Catalysed by thymidylate synthase: thyA (ACAN_2413).
5. dTMP => dTDP. ATP + dTMP <=> ADP + dTDP (R02094, EC 2.7.4.9). Catalysed by dTMP kinase: tmk (ACAN_1687).
6. dTDP <=> dTTP. ATP + dTDP <=> ADP + dTTP (R02093, EC 2.7.4.6). Catalysed by nucleoside-diphosphate kinase: ndk.

[Reaction sequence 6 (genes listed for only part of it)]
1. AMP => IMP. Reaction R00181. No gene is listed for this step.
2. IMP => Inosine. IMP + H2O <=> Inosine + Orthophosphate (R01126, EC 3.1.3.5). Catalysed by 5'/3'-nucleotidase: umpG (ACAN_2730).
3. From the substrate of step 1: AMP => Adenosine. AMP + H2O <=> Adenosine + Orthophosphate (R00183, EC 3.1.3.5). Catalysed by 5'/3'-nucleotidase: umpG.
4. Adenosine => Inosine. Adenosine + H2O <=> Inosine + Ammonia (R01560, EC 3.5.4.4). Catalysed by purine-nucleoside/S-methyl-5'-thioadenosine phosphorylase / adenosine deaminase: ACAN_1558.
5. Inosine <=> Hypoxanthine. Inosine + Orthophosphate <=> Hypoxanthine + alpha-D-Ribose 1-phosphate (R01863, EC 2.4.2.1). Catalysed by purine-nucleoside/S-methyl-5'-thioadenosine phosphorylase / adenosine deaminase: ACAN_1558; purine/pyrimidine-nucleoside phosphorylase: ACAN_0906.
6. Hypoxanthine => Xanthine. Reaction R01768 or R01769. No gene is listed for this step.
7. Xanthine => Urate. Reaction R02103 or R02107. No gene is listed for this step.

[Reaction sequence 7 (genes listed for only part of it)]
1. GMP => Guanosine. GMP + H2O <=> Guanosine + Orthophosphate (R01227, EC 3.1.3.5). Catalysed by 5'/3'-nucleotidase: umpG.
2. Guanosine <=> Guanine. Guanosine + Orthophosphate <=> Guanine + alpha-D-Ribose 1-phosphate (R02147, EC 2.4.2.1). Catalysed by purine-nucleoside/S-methyl-5'-thioadenosine phosphorylase / adenosine deaminase: ACAN_1558; purine/pyrimidine-nucleoside phosphorylase: ACAN_0906.
3. Guanine => Xanthine. Reaction R01676. No gene is listed for this step.
4. Xanthine => Urate. Reaction R02103 or R02107. No gene is listed for this step.

[Further reactions]
* Adenine <=> AMP. AMP + Diphosphate <=> Adenine + 5-Phospho-alpha-D-ribose 1-diphosphate (R00190, EC 2.4.2.7). Catalysed by adenine phosphoribosyltransferase: apt (ACAN_0867).
* Adenine => Hypoxanthine. Adenine + H2O <=> Hypoxanthine + Ammonia (R01244, EC 3.5.4.2). Catalysed by adenine deaminase: add (ACAN_1993).
* dGTP => Deoxyguanosine. dGTP + H2O <=> Deoxyguanosine + Triphosphate (R01856, EC 3.1.5.1). Catalysed by dGTPase: dgt (ACAN_1994).
* dGMP => Deoxyguanosine. dGMP + H2O <=> Deoxyguanosine + Orthophosphate (R01968, EC 3.1.3.5). Catalysed by 5'/3'-nucleotidase: umpG.
* Guanine => GMP. GMP + Diphosphate <=> Guanine + 5-Phospho-alpha-D-ribose 1-diphosphate (R01229, EC 2.4.2.22). Catalysed by xanthine phosphoribosyltransferase: ACAN_1885.
* dGMP <=> dGDP. ATP + dGMP <=> ADP + dGDP (R02090, EC 2.7.4.8). Catalysed by guanylate kinase: gmk.
* Uracil => UMP. UMP + Diphosphate <=> Uracil + 5-Phospho-alpha-D-ribose 1-diphosphate (R00966, EC 2.4.2.9). Catalysed by uracil phosphoribosyltransferase: upp (ACAN_1881).
* UMP => Uridine. UMP + H2O <=> Uridine + Orthophosphate (R00963, EC 3.1.3.5). Catalysed by 5'/3'-nucleotidase: umpG.
* Uridine <=> Uracil. Uridine + Orthophosphate <=> Uracil + alpha-D-Ribose 1-phosphate (R01876, EC 2.4.2.2). Catalysed by purine/pyrimidine-nucleoside phosphorylase: ACAN_0906.
* CMP => Cytidine. CMP + H2O <=> Cytidine + Orthophosphate (R00511, EC 3.1.3.5). Catalysed by 5'/3'-nucleotidase: umpG.
* Cytidine <=> Cytosine. Cytidine + Orthophosphate <=> Cytosine + alpha-D-Ribose 1-phosphate (R02296, EC 2.4.2.2). Catalysed by purine/pyrimidine-nucleoside phosphorylase: ACAN_0906.
* dCMP => dUMP. dCMP + H2O <=> dUMP + Ammonia (R01663, EC 3.5.4.12). Catalysed by dCMP deaminase: ACAN_0069.
* dUMP => dUDP. ATP + dUMP <=> ADP + dUDP (R02098, EC 2.7.4.9). Catalysed by dTMP kinase: tmk.
* dUMP => Deoxyuridine. dUMP + H2O <=> Deoxyuridine + Orthophosphate (R02102, EC 3.1.3.5). Catalysed by 5'/3'-nucleotidase: umpG.
* dCMP => Deoxycytidine. dCMP + H2O <=> Deoxycytidine + Orthophosphate (R01664, EC 3.1.3.5). Catalysed by 5'/3'-nucleotidase: umpG.
* dTMP => Thymidine. dTMP + H2O <=> Thymidine + Orthophosphate (R01569, EC 3.1.3.5). Catalysed by 5'/3'-nucleotidase: umpG.
* Thymidine <=> Thymine. Thymidine + Orthophosphate <=> Thymine + 2-Deoxy-D-ribose 1-phosphate (R01570, EC 2.4.2.2). Catalysed by purine/pyrimidine-nucleoside phosphorylase: ACAN_0906.
* dTTP => dTMP. dTTP + H2O <=> dTMP + Diphosphate (R11323, EC 3.6.1.-). Catalysed by nucleoside triphosphate pyrophosphatase: maf (ACAN_0349).
* Adenosine <=> Adenine. Adenosine + Orthophosphate <=> Adenine + alpha-D-Ribose 1-phosphate (R01561, EC 2.4.2.1). Catalysed by purine-nucleoside/S-methyl-5'-thioadenosine phosphorylase / adenosine deaminase: ACAN_1558; purine/pyrimidine-nucleoside phosphorylase: ACAN_0906.
* Xanthine => Xanthosine 5'-phosphate. Xanthosine 5'-phosphate + Diphosphate <=> Xanthine + 5-Phospho-alpha-D-ribose 1-diphosphate (R02142, EC 2.4.2.22). Catalysed by xanthine phosphoribosyltransferase: ACAN_1885.
* Xanthosine 5'-phosphate => Xanthosine. Xanthosine 5'-phosphate + H2O <=> Xanthosine + Orthophosphate (R02719, EC 3.1.3.5). Catalysed by 5'/3'-nucleotidase: umpG.
* Xanthosine <=> Xanthine. Xanthosine + Orthophosphate <=> Xanthine + alpha-D-Ribose 1-phosphate (R02297, EC 2.4.2.1). Catalysed by purine/pyrimidine-nucleoside phosphorylase: ACAN_0906.
* ATP => dATP. ATP + Formate <=> dATP + CO2 + H2O (R11634, EC 1.1.98.6). Catalysed by ribonucleoside-triphosphate reductase (formate): nrdD2 (ACAN_1394).
* GTP => dGTP. GTP + Formate <=> dGTP + CO2 + H2O (R11633, EC 1.1.98.6). Catalysed by ribonucleoside-triphosphate reductase (formate): nrdD2.
* UTP => UMP. UTP + H2O <=> UMP + Diphosphate (R00662, EC 3.6.1.-). Catalysed by nucleoside triphosphate pyrophosphatase: maf.
* UTP => dUTP. UTP + Formate <=> dUTP + CO2 + H2O (R11635, EC 1.1.98.6). Catalysed by ribonucleoside-triphosphate reductase (formate): nrdD2.
* CTP => CMP. CTP + H2O <=> CMP + Diphosphate (R00515, EC 3.6.1.-). Catalysed by nucleoside triphosphate pyrophosphatase: maf.
* CTP => dCTP. CTP + Formate <=> dCTP + CO2 + H2O (R11636, EC 1.1.98.6). Catalysed by ribonucleoside-triphosphate reductase (formate): nrdD2.
* XTP => Xanthosine 5'-phosphate. XTP + H2O <=> Xanthosine 5'-phosphate + Diphosphate (R02720, EC 3.6.1.66). Catalysed by XTP/dITP diphosphohydrolase: ACAN_0740.
* dIDP <=> dITP. ATP + dIDP <=> ADP + dITP (R03530, EC 2.7.4.6). Catalysed by nucleoside-diphosphate kinase: ndk.
* dITP => 2'-Deoxyinosine 5'-phosphate. dITP + H2O <=> 2'-Deoxyinosine 5'-phosphate + Diphosphate (R03531, EC 3.6.1.66). Catalysed by XTP/dITP diphosphohydrolase: ACAN_0740.
* 2'-Deoxyinosine 5'-phosphate => Deoxyinosine. 2'-Deoxyinosine 5'-phosphate + H2O <=> Deoxyinosine + Orthophosphate (R12958, EC 3.1.3.5). Catalysed by 5'/3'-nucleotidase: umpG.
* IDP <=> ITP. ATP + IDP <=> ADP + ITP (R00722, EC 2.7.4.6). Catalysed by nucleoside-diphosphate kinase: ndk.
* dAMP <=> dADP. ATP + dAMP <=> ADP + dADP (R01547, EC 2.7.4.3). Catalysed by adenylate kinase: adkII, adk.
* dAMP => Deoxyadenosine. dAMP + H2O <=> Deoxyadenosine + Orthophosphate (R02088, EC 3.1.3.5). Catalysed by 5'/3'-nucleotidase: umpG.

Name of this pathway: Nucleotide metabolism - Malaciobacter canalis
KEGG pathway acaa01232
Class: Pathway map

[Modules complete in this genome]
* Adenine ribonucleotide biosynthesis, IMP => ADP,ATP (M00049)
* Guanine ribonucleotide biosynthesis, IMP => GDP,GTP (M00050)
* Pyrimidine ribonucleotide biosynthesis, UMP => UDP/UTP,CDP/CTP (M00052)
* Deoxyribonucleotide biosynthesis, ADP/GDP/CDP/UDP => dATP/dGTP/dCTP/dUTP (M00053)
